Pathway: Nitrotoluene degradation - Zymomonas mobilis subsp. mobilis NRRL B-12526
KEGG pathway zmr00633
Organism: Zymomonas mobilis subsp. mobilis NRRL B-12526 (Prokaryotes > Bacteria > Alphaproteobacteria > Zymomonas)
Derived from the reference map by orthology, which does not show that the pathway is active here.
Class: Metabolism > Xenobiotics biodegradation and metabolism

[Reactions]
Trinitrotoluene => 4-Hydroxylamino-2,6-dinitrotoluene. Trinitrotoluene + 2 NADPH + 2 H+ <=> 4-Hydroxylamino-2,6-dinitrotoluene + 2 NADP+ + H2O (R08014, EC 1.-.-.-). Catalysed by N-ethylmaleimide reductase: nemA (A254_01285).
Trinitrotoluene => 4-Hydroxylamino-2,6-dinitrotoluene. Trinitrotoluene + 2 NADH + 2 H+ <=> 4-Hydroxylamino-2,6-dinitrotoluene + 2 NAD+ + H2O (R08017, EC 1.-.-.-). Catalysed by N-ethylmaleimide reductase: nemA.
Trinitrotoluene => 2-Hydroxylamino-4,6-dinitrotoluene. Trinitrotoluene + 2 NADH + 2 H+ <=> 2-Hydroxylamino-4,6-dinitrotoluene + 2 NAD+ + H2O (R08042, EC 1.-.-.-). Catalysed by N-ethylmaleimide reductase: nemA.
